Generated by homology with MetaCyc database (JunGeng/Microbiota-D3): glycogen degradation I
Organism: Ruminococcus bromii
3 reactions and 3 genes.

1. glucokinase;alpha-D-glucopyranose 6-kinase;ATP:D-glucose 6-phosphotransferase;hexokinase, EC 2.7.1.1, 2.7.1.2
   ATP + D-Glucose => ADP + D-glucose-6-phosphate + H+  (system)
   Genes: WP_092975129.1

2. phosphoglucomutase;alpha-phosphoglucomutase, EC 5.4.2.2
   alpha-D-glucopyranose 1-phosphate <=> D-glucose-6-phosphate  (system)
   Genes: WP_092978148.1

3. amylomaltase;maltotriose alpha-1,4-glucanotransferase;maltotriose 4-alpha-glucanotransferase;maltotriose alpha-1,4-D-glucanotransferase, EC 2.4.1.25
   D-Glucose + maltotetraose <=> Maltose + maltotriose  (system)
   Genes: WP_092975182.1